AGORA2 Salmonella enterica subsp enterica serovar Agona str 58 E 08: Folate metabolism
Organism: Salmonella enterica subsp enterica serovar Agona str 58 E 08
28 reactions and 29 genes.

reaction | equation | compartment | EC | gene rule | PMID
4-amino-4-deoxychorismate synthase | chorismate + L-glutamine => 4-amino-4-deoxychorismate + L-glutamate | cytosol | 2.6.1.85 | 1265677.3.2286_22.peg or 1265677.3.3732_21.peg | -
4-aminobenzoate synthase | 4-amino-4-deoxychorismate => 4-Aminobenzoate + H+ + Pyruvate | cytosol | 4.1.3.38 | 1265677.3.3362.peg | -
dihydropteroate synthase | 2-Amino-4-hydroxy-6-hydroxymethyl-7,8-dihydropteridine + 4-Aminobenzoate => Dihydropteroate + H2O | cytosol | 2.5.1.15 | (WP_000764711.1 or SA58_RS15675) or WP_000445179.1 | -
dihydrofolate synthase | ATP + Dihydropteroate + L-glutamate => ADP + 7,8-Dihydrofolate + H+ + phosphate | cytosol | 6.3.2.12 | 1265677.3.564_11_19.peg | -
dihydrofolate reductase | 7,8-Dihydrofolate + NADP+ <=> Folate + NADPH | cytosol | 1.5.1.3 | SA58_RS11805 or WP_000624379.1 | -
Dihydrofolate Reductase | 7,8-Dihydrofolate + H+ + NADPH <=> NADP+ + 5,6,7,8-Tetrahydrofolate | cytosol | 1.5.1.3 | 1265677.3.1103_12.peg | -
5-Formyltetrahydrofolate:L-glutamate N-formiminotransferase | 5-formyltetrahydrofolate(2-) + L-glutamate <=> H+ + N-Formyl-L-glutamate + 5,6,7,8-Tetrahydrofolate | cytosol | - | SA58_RS27845 or WP_001285165.1 | -
TetrahydrofolateL-glutamate gamma-ligase (ADP-forming) | ATP + L-glutamate + 5,6,7,8-Tetrahydrofolate => ADP + H+ + phosphate + Tetrahydrofolyl-[Glu](2) | cytosol | 6.3.2.17 | 1265677.3.564_11_19.peg | -
Glutamate formiminotransferase (EC 2.1.2.5) @ Glutamate formyltransferase | 5-Formiminotetrahydrofolate + L-glutamate <=> N-Formimidoyl-L-glutamate + H+ + 5,6,7,8-Tetrahydrofolate | cytosol | 2.1.2.5 | WP_001285165.1 or SA58_RS27845 | -
Glycine Cleavage System | Glycine + NAD+ + 5,6,7,8-Tetrahydrofolate => CO2 + 5,10-Methylenetetrahydrofolate + NADH + Ammonium | cytosol | 2.1.2.10 | WP_000972961.1 or (WP_001028589.1 or SA58_RS16380) | -
methylenetetrahydrofolate reductase NADPH2 | 5-Methyltetrahydrofolate + NADP+ <=> 2 H+ + 5,10-Methylenetetrahydrofolate + NADPH | cytosol | 1.5.1.20 | SA58_RS24855 or WP_000007508.1 | -
Methylenetetrahydrofolate Dehydrogenase (NADP) | 5,10-Methylenetetrahydrofolate + NADP+ <=> 5,10-Methenyltetrahydrofolate + NADPH | cytosol | 1.5.1.5 | SA58_RS11050 and SA58_RS11050 | -
aminomethyltransferase | 5-formyltetrahydrofolate(2-) + H+ <=> H2O + 5,10-Methenyltetrahydrofolate | cytosol | - | WP_001028589.1 or SA58_RS16380 | -
Methenyltetrahydrofolate Cyclohydrolase | H2O + 5,10-Methenyltetrahydrofolate <=> 10-Formyltetrahydrofolate + H+ | cytosol | 3.5.4.9 | SA58_RS11050 and SA58_RS11050 | -
Folylpolyglutamate Synthetase (10Fthf) | 10-Formyltetrahydrofolate + ATP + 4 L-glutamate => 10-formyltetrahydrofolate-[Glu](5) + ADP + 3 H2O + H+ + phosphate | cytosol | 6.3.2.17 | SA58_RS09310 and SA58_RS09310 | -
formyltetrahydrofolate deformylase | 10-Formyltetrahydrofolate + H2O => Formate + H+ + 5,6,7,8-Tetrahydrofolate | cytosol | 3.5.1.10 | WP_001191152.1 or SA58_RS19555 | -
rxn03005 | N2-Formyl-N1-(5-phospho-D-ribosyl)glycinamide + 2 H+ + 5,6,7,8-Tetrahydrofolate <=> N1-(5-Phospho-D-ribosyl)glycinamide + H2O + 5,10-Methenyltetrahydrofolate | cytosol | - | WP_001028589.1 or SA58_RS16380 | -
dihydropteroate synthase | 2-Amino-4-hydroxy-6-hydroxymethyl-7,8-dihydropteridine diphosphate + 4-Aminobenzoate => Dihydropteroate + Diphosphate | cytosol | 2.5.1.15 | 1265677.3.1956.peg | -
Meso-diaminopimelate D-dehydrogenase | meso-2,6-Diaminoheptanedioate + H2O + NADP+ <=> H+ + L-2-Amino-6-oxopimelate + NADPH + Ammonium | cytosol | 1.4.1.16 | 1265677.3.211.peg | -
Dihydroneopterin triphosphate pyrophosphatase | 7,8-dihydroneopterin 3-triphosphate(4-) + H2O => Dihydroneopterin monophosphate + H+ + Diphosphate | cytosol | 3.6.1.- | - | -
Dihydroneopterin monophosphate dephosphorylase | Dihydroneopterin monophosphate + H2O => Dihydroneopterin + phosphate | cytosol | 3.6.1.- | - | -
dihydroneopterin aldolase | Dihydroneopterin => 2-Amino-4-hydroxy-6-hydroxymethyl-7,8-dihydropteridine + glycolaldehyde | cytosol | 4.1.2.25 | 1265677.3.1868_7.peg | -
2-amino-4-hydroxy-6-hydroxymethyldihydropteridine diphosphokinase | 2-Amino-4-hydroxy-6-hydroxymethyl-7,8-dihydropteridine + ATP => 2-Amino-4-hydroxy-6-hydroxymethyl-7,8-dihydropteridine diphosphate + AMP + H+ | cytosol | 2.7.6.3 | 1265677.3.4415.peg | -
5-Formethyltetrahydrofolate Cyclo-Ligase | 5-formyltetrahydrofolate(2-) + ATP => ADP + 5,10-Methenyltetrahydrofolate + phosphate | cytosol | 6.3.3.2 | (SA58_RS07505 or WP_006493293.1) or WP_001263741.1 | -
GTP 7, 8-8, 9-Dihydrolase | GTP + H2O => Formamidopyrimidine nucleoside triphosphate | cytosol | 3.5.4.16 | SA58_RS22500 | -
Formamidopyrimidine Nucleoside Triphosphate 7, 8-8, 9-Dihydrolase | Formamidopyrimidine nucleoside triphosphate + H2O => 2,5-Diaminopyrimidine nucleoside triphosphate + Formate + H+ | cytosol | 3.5.4.16 | SA58_RS22500 | -
GTP 7, 8-8, 9-Dihydrolase | 2,5-Diaminopyrimidine nucleoside triphosphate => 2,5-Diamino-6-(5-triphosphoryl-3,4-trihydroxy-2-oxopentyl)- amino-4-oxopyrimidine | cytosol | 3.5.4.16 | SA58_RS22500 | -
2-Amino-4-Hydroxy-6- (Erythro-1, 2, 3-Trihydroxypropyl) Dihydropteridine Triphosphate 7, 8-8, 9-Dihydrolase | 7,8-dihydroneopterin 3-triphosphate(4-) + H2O => 2,5-Diamino-6-(5-triphosphoryl-3,4-trihydroxy-2-oxopentyl)- amino-4-oxopyrimidine | cytosol | 3.5.4.16 | SA58_RS22500 | -

Genes: SA58_RS27845, WP_001285165.1, 1265677.3.3362.peg, 1265677.3.2286_22.peg, 1265677.3.3732_21.peg, 1265677.3.211.peg, SA58_RS11805, WP_000624379.1, 1265677.3.1103_12.peg, 1265677.3.564_11_19.peg, 1265677.3.1868_7.peg, WP_000764711.1, SA58_RS15675, WP_000445179.1, 1265677.3.1956.peg, WP_001028589.1, SA58_RS16380, SA58_RS09310, SA58_RS07505, WP_006493293.1, WP_001263741.1, WP_001191152.1, SA58_RS19555, WP_000972961.1, 1265677.3.4415.peg, SA58_RS24855, WP_000007508.1, SA58_RS11050, SA58_RS22500